Pathway: Lysine biosynthesis - Chlamydia trachomatis L3/404/LN
KEGG pathway ctrn00300
Organism: Chlamydia trachomatis L3/404/LN (Prokaryotes > Bacteria > Chlamydiota > Chlamydia)
Projected from a reference pathway through KEGG orthologs, so not all of it need apply to this organism.
Class: Metabolism > Amino acid metabolism

[Lysine biosynthesis, DAP aminotransferase pathway, aspartate => lysine (module M00527, partly present)]
(1) L-Aspartate => 4-Phospho-L-aspartate. ATP + L-Aspartate <=> ADP + 4-Phospho-L-aspartate (R00480, EC 2.7.2.4). Catalysed by aspartate kinase: L3404_00376.
(2) 4-Phospho-L-aspartate => L-Aspartate 4-semialdehyde. L-Aspartate 4-semialdehyde + Orthophosphate + NADP+ <=> 4-Phospho-L-aspartate + NADPH + H+ (R02291, EC 1.2.1.11). Catalysed by aspartate-semialdehyde dehydrogenase: L3404_00377.
(3) L-Aspartate 4-semialdehyde => (2S,4S)-4-Hydroxy-2,3,4,5-tetrahydrodipicolinate. L-Aspartate 4-semialdehyde + Pyruvate <=> (2S,4S)-4-Hydroxy-2,3,4,5-tetrahydrodipicolinate + H2O (R10147, EC 4.3.3.7). Catalysed by 4-hydroxy-tetrahydrodipicolinate synthase: L3404_00375.
(4) (2S,4S)-4-Hydroxy-2,3,4,5-tetrahydrodipicolinate => 2,3,4,5-Tetrahydrodipicolinate. 2,3,4,5-Tetrahydrodipicolinate + NAD+ + H2O <=> (2S,4S)-4-Hydroxy-2,3,4,5-tetrahydrodipicolinate + NADH + H+ (R04198, EC 1.17.1.8). Catalysed by 4-hydroxy-tetrahydrodipicolinate reductase: L3404_00378. Alternatively: 2,3,4,5-Tetrahydrodipicolinate + NADP+ + H2O <=> (2S,4S)-4-Hydroxy-2,3,4,5-tetrahydrodipicolinate + NADPH + H+ (R04199, EC 1.17.1.8). Catalysed by 4-hydroxy-tetrahydrodipicolinate reductase: L3404_00378.
(5) 2,3,4,5-Tetrahydrodipicolinate <=> LL-2,6-Diaminoheptanedioate. LL-2,6-Diaminoheptanedioate + 2-Oxoglutarate <=> 2,3,4,5-Tetrahydrodipicolinate + L-Glutamate + H2O (R07613, EC 2.6.1.83). Catalysed by LL-diaminopimelate aminotransferase: L3404_00405.
(6) LL-2,6-Diaminoheptanedioate <=> meso-2,6-Diaminoheptanedioate (R02735, EC 5.1.1.7). Catalysed by diaminopimelate epimerase: L3404_00449.
(7) meso-2,6-Diaminoheptanedioate => L-Lysine. Reaction R00451. No gene is listed for this step.

[Further reactions]
  meso-2,6-Diaminoheptanedioate => UDP-N-acetylmuramoyl-L-alanyl-gamma-D-glutamyl-meso-2,6-diaminopimelate. ATP + UDP-N-acetylmuramoyl-L-alanyl-D-glutamate + meso-2,6-Diaminoheptanedioate <=> ADP + Orthophosphate + UDP-N-acetylmuramoyl-L-alanyl-gamma-D-glutamyl-meso-2,6-diaminopimelate (R02788, EC 6.3.2.13). Catalysed by UDP-N-acetylmuramoyl-L-alanyl-D-glutamate--2,6-diaminopimelate ligase: L3404_00274.
  UDP-N-acetylmuramoyl-L-alanyl-gamma-D-glutamyl-meso-2,6-diaminopimelate => UDP-N-acetylmuramoyl-L-alanyl-D-glutamyl-6-carboxy-L-lysyl-D-alanyl-D-alanine. ATP + UDP-N-acetylmuramoyl-L-alanyl-gamma-D-glutamyl-meso-2,6-diaminopimelate + D-Alanyl-D-alanine <=> ADP + Orthophosphate + UDP-N-acetylmuramoyl-L-alanyl-D-glutamyl-6-carboxy-L-lysyl-D-alanyl-D-alanine (R04617, EC 6.3.2.10). Catalysed by UDP-N-acetylmuramoyl-tripeptide--D-alanyl-D-alanine ligase: L3404_00804.
